Lactobacillus_coryniformis_subsp_coryniformis_CECT_5711 (opencobra/cobratoolbox): Glycolysis/gluconeogenesis
Organism: Loigolactobacillus coryniformis
34 reactions and 48 genes.

- H2O + Salicin 6-phosphate => 2-(Hydroxymethyl)phenol + D-Glucose 6-phosphate in the cytosol. 6-phospho-beta-glucosidase (EC 3.2.1.86), encoded by g.25201.CDS.677 or g.25201.CDS.2642 or g.25201.CDS.2195.
- D-Glucose 6-phosphate <=> beta-D-glucose 6-phosphate in the cytosol. alpha-D-Glucose 6-phosphate ketol-isomerase (EC 5.1.3.15, 5.3.1.9), encoded by g.25201.CDS.523 or g.25201.CDS.1727.
- beta-D-glucose 6-phosphate <=> D-Fructose 6-phosphate in the cytosol. beta-D-Glucose 6-phosphate ketol-isomerase (EC 5.3.1.9), encoded by g.25201.CDS.523 or g.25201.CDS.1727.
- ATP + D-Fructose 6-phosphate => H+ + ADP + D-Fructose 1,6-bisphosphate in the cytosol. phosphofructokinase (EC 2.7.1.11), encoded by g.25201.CDS.1140 or (g.25201.CDS.2316 or g.25201.CDS.1643).
- D-Fructose 1,6-bisphosphate <=> Glyceraldehyde 3-phosphate + Dihydroxyacetone phosphate in the cytosol. fructose-bisphosphate aldolase (EC 4.1.2.13), encoded by g.25201.CDS.2163.
- Dihydroxyacetone phosphate <=> Glyceraldehyde 3-phosphate in the cytosol. triose-phosphate isomerase (EC 5.3.1.1), encoded by g.25201.CDS.2008.
- NAD+ + phosphate + Glyceraldehyde 3-phosphate <=> H+ + NADH + 3-Phospho-D-glyceroyl phosphate in the cytosol. glyceraldehyde-3-phosphate dehydrogenase (EC 1.2.1.12, 1.2.1.59), encoded by g.25201.CDS.2697.
- H2O + 3-Phospho-D-glyceroyl phosphate => H+ + phosphate + 3-Phospho-D-glycerate in the cytosol. acylphosphatase (EC 3.6.1.7), encoded by g.25201.CDS.2314.
- ATP + 3-Phospho-D-glycerate <=> ADP + 3-Phospho-D-glyceroyl phosphate in the cytosol. phosphoglycerate kinase (EC 2.7.2.3), encoded by g.25201.CDS.2600.
- 3-Phospho-D-glyceroyl phosphate <=> H+ + 2,3-bisphosphonato-D-glycerate(5-) in the cytosol. Diphosphoglyceromutase (EC 5.4.2.4), encoded by g.25201.CDS.1630.
- NADP+ + phosphate + Glyceraldehyde 3-phosphate <=> H+ + NADPH + 3-Phospho-D-glyceroyl phosphate in the cytosol. D-Glyceraldehyde-3-phosphate:NADP+ oxidoreductase(phosphorylating), encoded by g.25201.CDS.977 or g.25201.CDS.2531.
- D-Glycerate 2-phosphate <=> 3-Phospho-D-glycerate in the cytosol. phosphoglycerate mutase (EC 5.4.2.1, 5.4.2.11, 5.4.2.12), encoded by g.25201.CDS.1747 or g.25201.CDS.978 or g.25201.CDS.2760.
- H2O + D-Fructose 1,6-bisphosphate => phosphate + D-Fructose 6-phosphate in the cytosol. fructose-bisphosphatase (EC 3.1.3.11), encoded by g.25201.CDS.347 or g.25201.CDS.1228.
- D-Glucose 6-phosphate <=> D-Fructose 6-phosphate in the cytosol. glucose-6-phosphate isomerase (EC 5.3.1.9), encoded by g.25201.CDS.1727 or g.25201.CDS.523.
- beta D-Glucose 1-phosphate <=> beta-D-glucose 6-phosphate in the cytosol. phosphoglucomutase, encoded by (g.25201.CDS.20 or g.25201.CDS.1964) or (g.25201.CDS.1964 or g.25201.CDS.20).
- D-Glucose 1-phosphate <=> D-Glucose 6-phosphate in the cytosol. phosphoglucomutase (EC 5.4.2.2, 5.4.2.5, 5.4.2.8), encoded by g.25201.CDS.1964 or g.25201.CDS.20.
- H2O + Salicin 6-phosphate => 2-(Hydroxymethyl)phenol + beta-D-glucose 6-phosphate in the cytosol. Salicin 6 phosphate glucohydrolase, encoded by (g.25201.CDS.2195 or g.25201.CDS.677 or g.25201.CDS.2642) or (g.25201.CDS.2642 or g.25201.CDS.677 or g.25201.CDS.2195).
- H2O + Arbutin 6-phosphate => D-Glucose 6-phosphate + Hydroquinone in the cytosol. Arbutin 6-phosphate glucohydrolase (EC 3.2.1.86), encoded by g.25201.CDS.2642 or g.25201.CDS.677 or g.25201.CDS.2195.
- H2O + Arbutin 6-phosphate => beta-D-glucose 6-phosphate + Hydroquinone in the cytosol. Arbutin 6-phosphate glucohydrolase, encoded by (g.25201.CDS.677 or g.25201.CDS.2642 or g.25201.CDS.2195) or (g.25201.CDS.2195 or g.25201.CDS.2642 or g.25201.CDS.677).
- NAD+ + ethanol <=> H+ + NADH + acetaldehyde in the cytosol. alcohol dehydrogenase (ethanol) (EC 1.1.1.1, 1.1.1.71), encoded by (g.25201.CDS.1895 or g.25201.CDS.1185 or g.25201.CDS.67 or g.25201.CDS.1462 or g.25201.CDS.2043 or g.25201.CDS.2814) or (g.25201.CDS.1462 or g.25201.CDS.2043 or g.25201.CDS.2814 or g.25201.CDS.1895 or g.25201.CDS.1185 or g.25201.CDS.67).
- H2O + 6-Phospho-beta-D-glucosyl-(1,4)-D-glucose => D-Glucose 6-phosphate + D-glucose in the cytosol. 6-phospho-beta-glucosidase, encoded by (g.25201.CDS.2195 or g.25201.CDS.2642 or g.25201.CDS.677) or (g.25201.CDS.677 or g.25201.CDS.2642 or g.25201.CDS.2195).
- beta D-glucose <=> D-glucose in the cytosol. aldose 1-epimerase (glucose), reversible, encoded by g.25201.CDS.2488.
- ATP + D-glucose => H+ + D-Glucose 6-phosphate + ADP in the cytosol. hexokinase (D-glucose:ATP) (EC 2.7.1.1, 2.7.1.2), encoded by g.25201.CDS.580.
- D-Glycerate 2-phosphate <=> H2O + Phosphoenolpyruvate in the cytosol. enolase (EC 4.2.1.11), encoded by g.25201.CDS.422 or g.25201.CDS.186.
- H+ + Phosphoenolpyruvate + ADP => ATP + pyruvate in the cytosol. pyruvate kinase (EC 2.7.1.40), encoded by g.25201.CDS.1936.
- NAD+ + (S)-lactate <=> H+ + NADH + pyruvate in the cytosol. L-lactate dehydrogenase (EC 1.1.1.27), encoded by (g.25201.CDS.2346 or g.25201.CDS.2286 or g.25201.CDS.2593 or g.25201.CDS.2237) or (g.25201.CDS.2286 or g.25201.CDS.2237 or g.25201.CDS.2593 or g.25201.CDS.2346).
- phosphate + ATP + pyruvate => H+ + AMP + Diphosphate + Phosphoenolpyruvate in the cytosol. Pyruvate,phosphate dikinase. (EC 2.7.9.1), encoded by g.25201.CDS.1103.
- H2O + ATP + pyruvate => 2 H+ + phosphate + AMP + Phosphoenolpyruvate in the cytosol. phosphoenolpyruvate synthase (EC 2.7.9.2), encoded by g.25201.CDS.2326.
- ATP + D-Fructose 1-phosphate => H+ + ADP + D-Fructose 1,6-bisphosphate in the cytosol. fructose-1-phosphate kinase (EC 2.7.1.56), encoded by ((g.25201.CDS.2053 or g.25201.CDS.2047) and (g.25201.CDS.2047 or g.25201.CDS.2053)) or (g.25201.CDS.1514 or g.25201.CDS.2275).
- H+ + ATP + D-Glucose 1-phosphate => Diphosphate + ADP alpha-D-glucoside(2-) in the cytosol. glucose-1-phosphate adenylyltransferase (EC 2.7.7.27), encoded by g.25201.CDS.1777 and unknown gene.
- ATP + beta D-glucose => H+ + beta-D-glucose 6-phosphate + ADP in the cytosol. ATPD-glucose 6-phosphotransferase, encoded by g.25201.CDS.580.
- NAD+ + dihydrolipoamide => H+ + NADH + lipoamide in the cytosol. pyruvate dehydrogenase (dihydrolipoamide dehydrogenase), encoded by g.25201.CDS.1982 or g.25201.CDS.2724.
- GTP + Oxaloacetate => CO2 + Phosphoenolpyruvate + GDP in the cytosol. Phosphoenolpyruvate carboxykinase (GTP), encoded by g.25201.CDS.926.
- ATP + D-Tagatose 6-phosphate => H+ + ADP + D-Tagatose 1,6-biphosphate in the cytosol. Phosphofructokinase (EC 2.7.1.11, 2.7.1.144, 2.7.1.56), encoded by ((g.25201.CDS.2053 or g.25201.CDS.2047) and (g.25201.CDS.2053 or g.25201.CDS.2047)) or g.25201.CDS.1140 or (g.25201.CDS.2316 or g.25201.CDS.1643) or (g.25201.CDS.1514 or g.25201.CDS.2275).

Genes: g.25201.CDS.677, g.25201.CDS.2642, g.25201.CDS.2195, g.25201.CDS.2314, g.25201.CDS.1895, g.25201.CDS.1185, g.25201.CDS.67, g.25201.CDS.1462, g.25201.CDS.2043, g.25201.CDS.2814, g.25201.CDS.1630, g.25201.CDS.422, g.25201.CDS.186, g.25201.CDS.2163, g.25201.CDS.347, g.25201.CDS.1228, g.25201.CDS.2053, g.25201.CDS.2047, g.25201.CDS.1514, g.25201.CDS.2275, g.25201.CDS.523, g.25201.CDS.1727, g.25201.CDS.2488, g.25201.CDS.2697, g.25201.CDS.977, g.25201.CDS.2531, g.25201.CDS.1777, g.25201.CDS.580, g.25201.CDS.2346, g.25201.CDS.2286, g.25201.CDS.2593, g.25201.CDS.2237, g.25201.CDS.1982, g.25201.CDS.2724, g.25201.CDS.926, g.25201.CDS.1140, g.25201.CDS.2316, g.25201.CDS.1643, g.25201.CDS.2600, g.25201.CDS.1747, g.25201.CDS.978, g.25201.CDS.2760, g.25201.CDS.1964, g.25201.CDS.20, g.25201.CDS.1103, g.25201.CDS.2326, g.25201.CDS.1936, g.25201.CDS.2008